SRR9222173.asm1 (Gibbons-Lab/2021_microbiome_course_data): Butanoate metabolism
Organism: an organism or community that the file does not name
17 reactions and 15 genes.
The model file names no subsystems; reactions are grouped by the subsystem or pathway that their identifiers have in BiGG, VMH, KEGG or MetaCyc, so a group may be only a fragment of its pathway.

- Butanol + Nicotinamide adenine dinucleotide phosphate → Butanal + H+ + Nicotinamide adenine dinucleotide phosphate - reduced in the cytosol. Alcohol dehydrogenase (butanol) NADP depnedent (EC 1.1.1.-, 1.1.1.1, 1.1.1.188, 1.1.1.2, 1.1.1.21), encoded by k141_82_8. KEGG R03545; MetaNetX MNXR95729.
- Butanal + H+ + Nicotinamide adenine dinucleotide - reduced ⇌ 1-Butanol + Nicotinamide adenine dinucleotide in the cytosol. Butanol synthase (EC 1.1.1.-), encoded by k141_14_153 or k141_23_62 or k141_82_8. Rhea 33199, 33200; KEGG R03544; MetaNetX MNXR95728.
- Butanal + H+ + Nicotinamide adenine dinucleotide phosphate - reduced → 1-Butanol + Nicotinamide adenine dinucleotide phosphate in the cytosol. Butanol synthase (NADPH) (EC 1.1.1.-, 1.1.1.1, 1.1.1.188, 1.1.1.2, 1.1.1.21), encoded by k141_82_8. KEGG R03545; MetaNetX MNXR95729.
- (R)-3-Hydroxybutanoate + Nicotinamide adenine dinucleotide ⇌ Acetoacetate + H+ + Nicotinamide adenine dinucleotide - reduced in the cytosol. 3-HYDROXYBUTYRATE-DEHYDROGENASE-RXN (EC 1.1.1.30), encoded by k141_48_246. Rhea 20521, 20522; KEGG R01361; MetaNetX MNXR96232.
- R R 2 3 Butanediol + Nicotinamide adenine dinucleotide ⇌ R Acetoin + H+ + Nicotinamide adenine dinucleotide - reduced in the cytosol. R R  butanediol dehydrogenase (EC 1.1.1.4), encoded by k141_45_91 or k141_64_17 or k141_77_223. MetaNetX MNXR96327.
- R Acetoin + Nicotinamide adenine dinucleotide → Diacetyl + H+ + Nicotinamide adenine dinucleotide - reduced in the cytosol. Acetoin dehydrogenase (EC 1.1.1.303), encoded by k141_48_246. Rhea 22900, 22901; KEGG R02855; MetaNetX MNXR95419.
- Diacetyl + Nicotinamide adenine dinucleotide - reduced + H+ → R Acetoin + Nicotinamide adenine dinucleotide in the cytosol. ACTD_1, encoded by k141_26_75.
- R Acetoin + Nicotinamide adenine dinucleotide phosphate → Diacetyl + H+ + Nicotinamide adenine dinucleotide phosphate - reduced in the cytosol. Acetoin dehydrogenase, encoded by k141_48_246. KEGG R02856; MetaNetX MNXR95421.
- Diacetyl + Nicotinamide adenine dinucleotide - reduced + H+ → S-acetoin + Nicotinamide adenine dinucleotide in the cytosol. SAOR, encoded by k141_26_75.
- Acetaldehyde + Acetyl-CoA + H+ + Nicotinamide adenine dinucleotide - reduced ⇌ S-acetoin + Coenzyme A + Nicotinamide adenine dinucleotide in the cytosol. AAAN, encoded by k141_82_1 and k141_83_45.
- ATP + Butyrate (n-C4:0) ⇌ ADP + Butanoyl phosphate in the cytosol. Butyrate kinase (EC 2.7.2.7), no gene assigned. MetaNetX MNXR96349.
- Butanoyl-CoA + Phosphate ⇌ Butanoyl phosphate + Coenzyme A in the cytosol. Phosphate butyryltransferase (EC 2.3.1.19), encoded by k141_48_546. Rhea 20892, 20893; KEGG R01174; MetaNetX MNXR102390.
- CO2 + H2O ⇌ H+ + Bicarbonate in the cytosol. HCO3 equilibration reaction (EC 4.2.1.1), encoded by k141_23_60 or k141_72_31 (can also be spontaneous). Rhea 10748, 10749; KEGG R00132, R10092; MetaNetX MNXR100482.
- Hydroxymethylglutaryl CoA → Acetoacetate + Acetyl-CoA in the cytosol. HMGL_2, encoded by k141_82_439.
- Crotonoyl-CoA + H+ + Nicotinamide adenine dinucleotide phosphate - reduced → Butanoyl-CoA + Nicotinamide adenine dinucleotide phosphate in the cytosol. T2ECR, encoded by k141_14_70.
- Butanoyl-CoA + H+ + Nicotinamide adenine dinucleotide phosphate - reduced → Butanal + Coenzyme A + Nicotinamide adenine dinucleotide phosphate in the cytosol. BNOCA, encoded by k141_82_8.
- Butanoyl-CoA + H+ + Nicotinamide adenine dinucleotide - reduced → Butanal + Coenzyme A + Nicotinamide adenine dinucleotide in the cytosol. Butyryl-coA reductase (NADH) (EC 1.2.1.10, 1.2.1.57, 1.2.1.87), encoded by k141_82_8. Rhea 22968, 22969; KEGG R01172; MetaNetX MNXR96320.

Genes: k141_82_1, k141_83_45, k141_48_246, k141_26_75, k141_82_8, k141_45_91, k141_64_17, k141_77_223, k141_14_153, k141_23_62, k141_23_60, k141_72_31, k141_82_439, k141_48_546, k141_14_70